One subsystem of AGORA2 Cutibacterium acnes 266, a genome-scale metabolic model of Cutibacterium acnes 266, version 2.01: 160 reactions and 68 genes (part 1 of 2).

1. 2-Acyl-1-(1-alkenyl)-sn-glycero-3-phosphate hydrolase
   2-Acyl-1-(1-Alkenyl)-Sn-Glycero-3-Phosphate + H2O ⇌ 1-Alkenyl-2-acylglycerol + 2 H+ + phosphate  (cytosol)
   Genes: WP_032497236.1

2. CDPcholine:1-alkenyl-2-acylglycerol cholinephosphotransferase
   1-Alkenyl-2-acylglycerol + CDPcholine ⇌ Choline plasmalogen + CMP + H+  (cytosol)
   Genes: WP_014598424.1

3. 1-tetradecanoyl-sn-glycerol 3-phosphate O-acyltransferase (n-C12:0), EC 2.3.1.51
   1-acyl-sn-glycerol 3-phosphate(2-) + Dodecanoyl-ACP (n-C12:0ACP) → acyl carrier protein + 1,2-didodecanoyl-sn-glycerol 3-phosphate  (cytosol)
   Genes: PAZ_RS06795 or PAZ_RS03690 or WP_002515343.1 or PAZ_RS11105 or WP_002515236.1 or WP_002516511.1 or WP_002516470.1

4. 2-methylbutanoyl-CoA[acyl-carrier-protein] transferase, EC 2.3.1.180
   2-methylbutanoyl-CoA(4-) + acyl carrier protein ⇌ 2-methylbutanoyl-ACP,2-methylbutyryl-ACP + CoA  (cytosol)
   Genes: PAZ_RS04895

5. 14-methyl-hexa-decanoyl-ACP[acyl-carrier-protein] transferase, EC 2.3.1.180
   14-methyl-hexa-decanoyl-ACP + CoA ⇌ acyl carrier protein + fa12coa,Anteiso-C17:0 CoA Anteisoheptadecanoyl-CoA  (cytosol)
   Genes: PAZ_RS04895

6. 12-methyl-tetra-decanoyl-ACP[acyl-carrier-protein] transferase, EC 2.3.1.180
   12-methyl-tetra-decanoyl-ACP + CoA ⇌ acyl carrier protein + fa4coa,Anteiso-C15:0 CoA Anteisopentadecanoyl-CoA  (cytosol)
   Genes: PAZ_RS04895

7. 2-methylpropionyl-CoA[acyl-carrier-protein] transferase, EC 2.3.1.180
   acyl carrier protein + isobutyryl-CoA(4-) ⇌ 2-methylpropionyl-ACP,isobutyryl-ACP + CoA  (cytosol)
   Genes: PAZ_RS04895

8. 14-methyl-pentadecanoyl-ACP[acyl-carrier-protein] transferase, EC 2.3.1.180
   14-methyl-pentadecanoyl-ACP + CoA ⇌ acyl carrier protein + fa6coa,Iso-C16:0 CoA Isohexadecanoyl-CoA  (cytosol)
   Genes: PAZ_RS04895

9. 15-methyl-hexa-decanoyl-ACP[acyl-carrier-protein] transferase, EC 2.3.1.180
   15-methyl-hexa-decanoyl-ACP + CoA ⇌ acyl carrier protein + fa11coa, Iso-C17:0 CoA Isoheptadecanoyl-CoA  (cytosol)
   Genes: PAZ_RS04895

10. 13-methyl-tetra-decanoyl-ACP[acyl-carrier-protein] transferase, EC 2.3.1.180
   13-methyl-tetra-decanoyl-ACP + CoA ⇌ acyl carrier protein + fa3coa,Iso-C15:0 CoA Isopentadecanoyl-CoA  (cytosol)
   Genes: PAZ_RS04895

11. 12-methyl-tridecanoyl-ACP[acyl-carrier-protein] transferase, EC 2.3.1.180
   12-methyl-tridecanoyl-ACP + CoA ⇌ acyl carrier protein + fa1coa,Iso-C14:0 CoA Isotetradecanoyl-CoA  (cytosol)
   Genes: PAZ_RS04895

12. 3-methylbutanoyl-CoA[acyl-carrier-protein] transferase, EC 2.3.1.180
   acyl carrier protein + Isovaleryl-CoA ⇌ 3-methylbutanoyl-ACP,isovaleryl-ACP + CoA  (cytosol)
   Genes: PAZ_RS04895

13. hexadecanoyl-ACP[acyl-carrier-protein] transferase, EC 2.3.1.180
   CoA + Palmitoyl-ACP (n-C16:0ACP) ⇌ acyl carrier protein + Palmitoyl-CoA (n-C16:0CoA)  (cytosol)
   Genes: PAZ_RS04895

14. stearyl-ACP[acyl-carrier-protein] transferase, EC 2.3.1.180
   CoA + Octadecanoyl-ACP (n-C18:0ACP) ⇌ acyl carrier protein + Stearoyl-CoA (n-C18:0CoA)  (cytosol)
   Genes: PAZ_RS04895

15. tetradecanoyl-ACP[acyl-carrier-protein] transferase, EC 2.3.1.180
   CoA + Myristoyl-ACP (n-C14:0ACP) ⇌ acyl carrier protein + Tetradecanoyl-CoA (n-C14:0CoA)  (cytosol)
   Genes: PAZ_RS04895

16. myristoyl-1-acylglycerol-3-phosphate O-acyltransferase, EC 2.3.1.51
   1-tetradecanoyl-sn-glycerol 3-phosphate + Tetradecanoyl-CoA (n-C14:0CoA) → CoA + 1,2-ditetradecanoyl-sn-glycerol 3-phosphate  (cytosol)
   Genes: WP_002516470.1 or WP_002515236.1 or WP_002516511.1 or PAZ_RS06795 or PAZ_RS11105 or WP_002515343.1 or PAZ_RS03690

17. CDP-diacylglycerol synthetase (n-C14:0), EC 2.7.7.41
   CTP + H+ + 1,2-ditetradecanoyl-sn-glycerol 3-phosphate → CDP-1,2-ditetradecanoylglycerol + Diphosphate  (cytosol)
   Genes: PAZ_RS07630 or WP_002516978.1

18. Phosphatidylglycerol synthase (n-C14:0), EC 2.7.8.5
   CDP-1,2-ditetradecanoylglycerol + Glycerol 3-phosphate → CMP + H+ + Phosphatidylglycerophosphate (ditetradecanoyl, n-C14:0)  (cytosol)
   Genes: PAZ_RS05375 or WP_002515483.1 or WP_002518986.1 or WP_002513638.1 or PAZ_RS05005 or PAZ_RS05380

19. stearoyl-1-acylglycerol-3-phosphate O-acyltransferase, EC 2.3.1.51
   1-octadecanoyl-sn-glycerol 3-phosphate + Stearoyl-CoA (n-C18:0CoA) → CoA + 1,2-dioctadecanoyl-sn-glycerol 3-phosphate  (cytosol)
   Genes: WP_002516470.1 or WP_002516511.1 or WP_002515236.1 or PAZ_RS06795 or PAZ_RS03690 or WP_002515343.1 or PAZ_RS11105

20. CDP-diacylglycerol synthetase (n-C18:0), EC 2.7.7.41
   CTP + H+ + 1,2-dioctadecanoyl-sn-glycerol 3-phosphate → CDP-1,2-dioctadecanoylglycerol + Diphosphate  (cytosol)
   Genes: WP_002516978.1 or PAZ_RS07630

21. Phosphatidylglycerol synthase (n-C18:0), EC 2.7.8.5
   CDP-1,2-dioctadecanoylglycerol + Glycerol 3-phosphate → CMP + H+ + Phosphatidylglycerophosphate (dioctadecanoyl, n-C18:0)  (cytosol)
   Genes: WP_002518986.1 or PAZ_RS05005 or WP_002513638.1 or WP_002515483.1 or PAZ_RS05380 or PAZ_RS05375

22. phosphatidylglycerol phosphate phosphatase (n-C18:0), EC 3.1.3.27
   H2O + Phosphatidylglycerophosphate (dioctadecanoyl, n-C18:0) → Phosphatidylglycerol (dioctadecanoyl, n-C18:0) + phosphate  (cytosol)

23. stearoyl-cardiolipin synthase, EC 2.7.8.-
   2 Phosphatidylglycerol (dioctadecanoyl, n-C18:0) ⇌ cardiolipin (tetraoctadecanoyl, n-C18:0) + Glycerol  (cytosol)
   Genes: PAZ_RS08730 or WP_002516052.1 or PAZ_RS08735

24. myristoyl-cardiolipin synthase, EC 2.7.8.-
   2 Phosphatidylglycerol (ditetradecanoyl, n-C14:0) ⇌ cardiolipin (tetratetradecanoyl, n-C14:0) + Glycerol  (cytosol)
   Genes: WP_002516052.1 or PAZ_RS08735 or PAZ_RS08730

25. palmitoyl-cardiolipin synthase, EC 2.7.8.-
   2 Phosphatidylglycerol (dihexadecanoyl, n-C16:0) ⇌ cardiolipin (tetrahexadecanoyl, n-C16:0) + Glycerol  (cytosol)
   Genes: PAZ_RS08730 or WP_002516052.1 or PAZ_RS08735

26. anteisopentadecanoyl-cardiolipin synthase, EC 2.7.8.-
   2 Phosphatidylglycerol (12-methyl-tetradecanoyl, anteiso-C15) ⇌ cardiolipin (12-methyl-tetradecanoyl, anteiso-C15) + Glycerol  (cytosol)
   Genes: WP_002516052.1 or PAZ_RS08735 or PAZ_RS08730

27. anteisoheptadecanoyl-cardiolipin synthase, EC 2.7.8.-
   2 Phosphatidylglycerol (14-methyl-hexadecanoyl, anteiso-C17) ⇌ cardiolipin (14-methyl-hexadecanoyl, anteiso-C17) + Glycerol  (cytosol)
   Genes: WP_002516052.1 or PAZ_RS08735 or PAZ_RS08730

28. isotetradecanoyl-cardiolipin synthase, EC 2.7.8.-
   2 Phosphatidylglycerol (12-methyltridecanoyl, iso-C14) ⇌ cardiolipin (12-methyl-tridecanoyl, iso-C14) + Glycerol  (cytosol)
   Genes: PAZ_RS08735 or WP_002516052.1 or PAZ_RS08730

29. isopentadecanoyl-cardiolipin synthase, EC 2.7.8.-
   2 Phosphatidylglycerol (13-methyltetradecanoyl, iso-C15) ⇌ cardiolipin (13-methyl-tetradecanoyl, iso-C15) + Glycerol  (cytosol)
   Genes: WP_002516052.1 or PAZ_RS08735 or PAZ_RS08730

30. isohexadecanoyl-cardiolipin synthase, EC 2.7.8.-
   2 Phosphatidylglycerol (14-methylpentadecanoyl, iso-C16) ⇌ cardiolipin (14-methyl-pentadecanoyl, iso-C16) + Glycerol  (cytosol)
   Genes: PAZ_RS08735 or WP_002516052.1 or PAZ_RS08730

31. isoheptadecanoyl-cardiolipin synthase, EC 2.7.8.-
   2 Phosphatidylglycerol (15-methyl-hexadecanoyl, iso-C17) ⇌ cardiolipin (15-methyl-hexadecanoyl, iso-C17) + Glycerol  (cytosol)
   Genes: PAZ_RS08730 or PAZ_RS08735 or WP_002516052.1

32. Glycerol Kinase, EC 2.7.1.30
   ATP + Glycerol → ADP + Glycerol 3-phosphate + H+  (cytosol)
   Genes: WP_014598714.1 or PAZ_RS11435

33. glycerol-3-phosphate acyltransferase (C18:0), EC 2.3.1.15
   Glycerol 3-phosphate + Octadecanoyl-ACP (n-C18:0ACP) → 1-octadecanoyl-sn-glycerol 3-phosphate + acyl carrier protein  (cytosol)

34. 1-octadecanoyl-sn-glycerol 3-phosphate O-acyltransferase (n-C18:0), EC 2.3.1.51
   1-octadecanoyl-sn-glycerol 3-phosphate + Octadecanoyl-ACP (n-C18:0ACP) → acyl carrier protein + 1,2-dioctadecanoyl-sn-glycerol 3-phosphate  (cytosol)
   Genes: PAZ_RS11105 or WP_002515343.1 or PAZ_RS03690 or PAZ_RS06795 or WP_002516470.1 or WP_002516511.1 or WP_002515236.1

35. Phosphatidate phosphatase (n-C18:0), EC 3.1.3.4
   H2O + 1,2-dioctadecanoyl-sn-glycerol 3-phosphate → 1,2-Diacyl-sn-glycerol (dioctadecanoyl, n-C18:0) + phosphate  (cytosol)

36. diacylglycerol kinase (n-C18:0), EC 2.7.1.107
   1,2-Diacyl-sn-glycerol (dioctadecanoyl, n-C18:0) + ATP → ADP + H+ + 1,2-dioctadecanoyl-sn-glycerol 3-phosphate  (cytosol)
   Genes: WP_014598515.1 or WP_002516137.1

37. Lysophospholipase L1 (2-acylglycerophosphotidate, n-C18:0), EC 3.1.1.5
   1-octadecanoyl-sn-glycerol 3-phosphate + H2O → Glycerol 3-phosphate + H+ + octadecanoate (n-C18:0)  (cytosol)
   Genes: (PAZ_RS03040 or WP_002518388.1 or WP_073842121.1 or PAZ_RS03045 or WP_002515422.1 or PAZ_RS09770) or (PAZ_RS07140 or PAZ_RS10580 or PAZ_RS10575 or PAZ_RS07135)

38. anteisoheptadecanoyl-glycerol-3-phosphate O-acyltransferase, EC 2.3.1.15
   fa12coa,Anteiso-C17:0 CoA Anteisoheptadecanoyl-CoA + Glycerol 3-phosphate → 1-anteisoheptadecanoyl-sn-glycerol 3-phosphate (14-methyl-hexadecanoyl, anteiso-C17) + CoA  (cytosol)

39. anteisoheptadecanoyl-1-acylglycerol-3-phosphate O-acyltransferase, EC 2.3.1.51
   1-anteisoheptadecanoyl-sn-glycerol 3-phosphate (14-methyl-hexadecanoyl, anteiso-C17) + fa12coa,Anteiso-C17:0 CoA Anteisoheptadecanoyl-CoA → CoA + 1,2-dianteisoheptadecanoyl-sn-glycerol 3-phosphate (14-methyl-hexadecanoyl, anteiso-C17)  (cytosol)
   Genes: PAZ_RS06795 or PAZ_RS11105 or WP_002515343.1 or PAZ_RS03690 or WP_002516470.1 or WP_002515236.1 or WP_002516511.1

40. anteisoheptadecanoyl-phosphatidate cytidylyltransferase, EC 2.7.7.41
   CTP + H+ + 1,2-dianteisoheptadecanoyl-sn-glycerol 3-phosphate (14-methyl-hexadecanoyl, anteiso-C17) → CDP-1,2-dianteisoheptadecanoylglycerol (14-methyl-hexadecanoyl, anteiso-C17) + Diphosphate  (cytosol)
   Genes: PAZ_RS07630 or WP_002516978.1

41. anteisoheptadecanoyl-CDPdiacylglycerolsn-glycerol-3-phosphate 3-phosphatidyltransferase, EC 2.7.8.5
   CDP-1,2-dianteisoheptadecanoylglycerol (14-methyl-hexadecanoyl, anteiso-C17) + Glycerol 3-phosphate → CMP + H+ + Phosphatidylglycerophosphate (14-methyl-hexadecanoyl, anteiso-C17)  (cytosol)
   Genes: PAZ_RS05375 or WP_002515483.1 or WP_002518986.1 or WP_002513638.1 or PAZ_RS05005 or PAZ_RS05380

42. anteisoheptadecanoyl-Phosphatidylglycerophosphate phosphohydrolase, EC 3.1.3.27
   H2O + Phosphatidylglycerophosphate (14-methyl-hexadecanoyl, anteiso-C17) → Phosphatidylglycerol (14-methyl-hexadecanoyl, anteiso-C17) + phosphate  (cytosol)

43. anteisoheptadecanoyl-CDPdiacylglycerol-serine O-phosphatidyltransferase, EC 2.7.8.8
   CDP-1,2-dianteisoheptadecanoylglycerol (14-methyl-hexadecanoyl, anteiso-C17) + L-serine → CMP + H+ + Phosphatidylserine (14-methyl-hexadecanoyl, anteiso-C17)  (cytosol)

44. anteisoheptadecanoyl-phosphatidylserine decarboxylase, EC 4.1.1.65
   H+ + Phosphatidylserine (14-methyl-hexadecanoyl, anteiso-C17) → CO2 + Phosphatidylethanolamine (14-methyl-hexadecanoyl, anteiso-C17)  (cytosol)

45. anteisoheptadecanoyl-phosphatidic acid phosphatase, EC 3.1.3.4
   H2O + 1,2-dianteisoheptadecanoyl-sn-glycerol 3-phosphate (14-methyl-hexadecanoyl, anteiso-C17) → 1,2-Dianteisoheptadecanoyl-sn-glycerol + phosphate  (cytosol)

46. anteisoheptadecanoyl-UDP-glucosyltransferase (monoglucosyl)
   1,2-Dianteisoheptadecanoyl-sn-glycerol + UDPglucose ⇌ H+ + Monoglucosyl-1,2 dianteisoheptadecanoylglycerol + UDP  (cytosol)

47. anteisoheptadecanoyl-UDP-glucosyltransferase (diglucosyl)
   Monoglucosyl-1,2 dianteisoheptadecanoylglycerol + UDPglucose ⇌ Diglucosyl-1,2 dianteisoheptadecanoylglycerol + H+ + UDP  (cytosol)

48. anteisoheptadecanoyl-Diacylglycerol kinase, EC 2.7.1.107
   1,2-Dianteisoheptadecanoyl-sn-glycerol + ATP → ADP + H+ + 1,2-dianteisoheptadecanoyl-sn-glycerol 3-phosphate (14-methyl-hexadecanoyl, anteiso-C17)  (cytosol)
   Genes: WP_002516137.1 or WP_014598515.1

49. isoheptadecanoyl-glycerol-3-phosphate O-acyltransferase, EC 2.3.1.15
   Glycerol 3-phosphate + fa11coa, Iso-C17:0 CoA Isoheptadecanoyl-CoA → 1-isoheptadecanoyl-sn-glycerol 3-phosphate (15-methyl-hexadecanoyl, iso-C17) + CoA  (cytosol)

50. isoheptadecanoyl-1-acylglycerol-3-phosphate O-acyltransferase, EC 2.3.1.51
   1-isoheptadecanoyl-sn-glycerol 3-phosphate (15-methyl-hexadecanoyl, iso-C17) + fa11coa, Iso-C17:0 CoA Isoheptadecanoyl-CoA → CoA + 1,2-diisoheptadecanoyl-sn-glycerol 3-phosphate (15-methyl-hexadecanoyl, iso-C17)  (cytosol)
   Genes: PAZ_RS06795 or WP_002515343.1 or PAZ_RS03690 or PAZ_RS11105 or WP_002516470.1 or WP_002516511.1 or WP_002515236.1

51. isoheptadecanoyl-phosphatidate cytidylyltransferase, EC 2.7.7.41
   CTP + H+ + 1,2-diisoheptadecanoyl-sn-glycerol 3-phosphate (15-methyl-hexadecanoyl, iso-C17) → CDP-1,2-diisoheptadecanoylglycerol (15-methyl-hexadecanoyl, iso-C17) + Diphosphate  (cytosol)
   Genes: WP_002516978.1 or PAZ_RS07630

52. isoheptadecanoyl-CDPdiacylglycerolsn-glycerol-3-phosphate 3-phosphatidyltransferase, EC 2.7.8.5
   CDP-1,2-diisoheptadecanoylglycerol (15-methyl-hexadecanoyl, iso-C17) + Glycerol 3-phosphate → CMP + H+ + Phosphatidylglycerophosphate (15-methyl-hexadecanoyl, iso-C17)  (cytosol)
   Genes: WP_002518986.1 or WP_002515483.1 or WP_002513638.1 or PAZ_RS05005 or PAZ_RS05380 or PAZ_RS05375

53. isoheptadecanoyl-Phosphatidylglycerophosphate phosphohydrolase, EC 3.1.3.27
   H2O + Phosphatidylglycerophosphate (15-methyl-hexadecanoyl, iso-C17) → Phosphatidylglycerol (15-methyl-hexadecanoyl, iso-C17) + phosphate  (cytosol)

54. isoheptadecanoyl-CDPdiacylglycerol-serine O-phosphatidyltransferase, EC 2.7.8.8
   CDP-1,2-diisoheptadecanoylglycerol (15-methyl-hexadecanoyl, iso-C17) + L-serine → CMP + H+ + Phosphatidylserine (15-methyl-hexadecanoyl, iso-C17)  (cytosol)

55. isoheptadecanoyl-phosphatidylserine decarboxylase, EC 4.1.1.65
   H+ + Phosphatidylserine (15-methyl-hexadecanoyl, iso-C17) → CO2 + Phosphatidylethanolamine (15-methyl-hexadecanoyl, iso-C17)  (cytosol)

56. isoheptadecanoyl-phosphatidic acid phosphatase, EC 3.1.3.4
   H2O + 1,2-diisoheptadecanoyl-sn-glycerol 3-phosphate (15-methyl-hexadecanoyl, iso-C17) → 1,2-Diisoheptadecanoyl-sn-glycerol + phosphate  (cytosol)

57. isoheptadecanoyl-Diacylglycerol kinase, EC 2.7.1.107
   1,2-Diisoheptadecanoyl-sn-glycerol + ATP → ADP + H+ + 1,2-diisoheptadecanoyl-sn-glycerol 3-phosphate (15-methyl-hexadecanoyl, iso-C17)  (cytosol)
   Genes: WP_014598515.1 or WP_002516137.1

58. glycerol-3-phosphate cytidylyltransferase, EC 2.7.7.39
   CTP + Glycerol 3-phosphate + H+ → CDPglycerol + Diphosphate  (cytosol)

59. Glycerol-3-Phosphate Dehydrogenase (NAD), EC 1.1.1.94
   Glycerol 3-phosphate + NAD+ ⇌ Dihydroxyacetone phosphate + H+ + NADH  (cytosol)

60. Alkaline Phosphatase, EC 3.1.3.1
   Dihydroxyacetone phosphate + H2O → glycerone + phosphate  (cytosol)
   Genes: WP_002515940.1 or WP_014598379.1 or WP_002513310.1 or WP_002515785.1

61. dihydroxyacetone kinase, EC 2.7.1.29
   ATP + glycerone → ADP + Dihydroxyacetone phosphate + H+  (cytosol)
   Genes: PAZ_RS03185

62. glycerol-3-phosphate dehydrogenase (ubiquinone-8), EC 1.1.99.5
   Glycerol 3-phosphate + Ubiquinone-8 → Dihydroxyacetone phosphate + Ubiquinol-8  (cytosol)
   Genes: WP_002516474.1

63. glycerol-3-phosphate dehydrogenase (menaquinone-8), EC 1.1.99.5
   Glycerol 3-phosphate + Menaquinone 8 → Dihydroxyacetone phosphate + Menaquinol 8  (cytosol)
   Genes: PAZ_RS11165 and (WP_002516442.1 or PAZ_RS11160)

64. glycerol-3-phosphate dehydrogenase (demethylmenaquinone-8), EC 1.1.99.5
   2-Demethylmenaquinone 8 + Glycerol 3-phosphate → 2-Demethylmenaquinol 8 + Dihydroxyacetone phosphate  (cytosol)
   Genes: (WP_002516442.1 or PAZ_RS11160) and PAZ_RS11165

65. glycerol 3 phosphate dehydrogenase FAD irreversible
   FAD + Glycerol 3-phosphate → Dihydroxyacetone phosphate + FADH2  (cytosol)
   Genes: (PAZ_RS11160 or WP_002516442.1) or PAZ_RS11165 or WP_002516474.1

66. Phosphatidylglycerol synthase (n-C12:0), EC 2.7.8.5
   CDP-1,2-didodecanoylglycerol + Glycerol 3-phosphate → CMP + H+ + Phosphatidylglycerophosphate (didodecanoyl, n-C12:0)  (cytosol)
   Genes: PAZ_RS05375 or WP_002518986.1 or WP_002513638.1 or WP_002515483.1 or PAZ_RS05380 or PAZ_RS05005

67. Phosphatidylglycerol synthase (n-C14:1), EC 2.7.8.5
   CDP-1,2-ditetradec-7-enoylglycerol + Glycerol 3-phosphate → CMP + H+ + Phosphatidylglycerophosphate (ditetradec-7-enoyl, n-C14:1)  (cytosol)
   Genes: PAZ_RS05375 or WP_002518986.1 or WP_002513638.1 or WP_002515483.1 or PAZ_RS05380 or PAZ_RS05005

68. Phosphatidylglycerol synthase (n-C16:0), EC 2.7.8.5
   CDP-1,2-dihexadecanoylglycerol + Glycerol 3-phosphate → CMP + H+ + Phosphatidylglycerophosphate (dihexadecanoyl, n-C16:0)  (cytosol)
   Genes: WP_002518986.1 or PAZ_RS05005 or WP_002513638.1 or WP_002515483.1 or PAZ_RS05380 or PAZ_RS05375

69. Phosphatidylglycerol synthase (n-C16:1), EC 2.7.8.5
   CDP-1,2-dihexadec-9-enoylglycerol + Glycerol 3-phosphate → CMP + H+ + Phosphatidylglycerophosphate (dihexadec-9-enoyl, n-C16:1)  (cytosol)
   Genes: WP_002515483.1 or WP_002518986.1 or WP_002513638.1 or PAZ_RS05005 or PAZ_RS05380 or PAZ_RS05375

70. Phosphatidylglycerol synthase (n-C18:1), EC 2.7.8.5
   CDP-1,2-dioctadec-11-enoylglycerol + Glycerol 3-phosphate → CMP + H+ + Phosphatidylglycerophosphate (dioctadec-11-enoyl, n-C18:1)  (cytosol)
   Genes: PAZ_RS05375 or WP_002518986.1 or WP_002513638.1 or PAZ_RS05005 or WP_002515483.1 or PAZ_RS05380

71. anteisopentadecanoyl-CDPdiacylglycerolsn-glycerol-3-phosphate 3-phosphatidyltransferase, EC 2.7.8.5
   CDP-1,2-dianteisopentadecanoylglycerol (12-methyl-tetradecanoyl, anteiso-C15) + Glycerol 3-phosphate → CMP + H+ + Phosphatidylglycerophosphate (12-methyl-tetradecanoyl, anteiso-C15)  (cytosol)
   Genes: PAZ_RS05375 or PAZ_RS05380 or WP_002518986.1 or WP_002513638.1 or WP_002515483.1 or PAZ_RS05005

72. isotetradecanoyl-CDPdiacylglycerolsn-glycerol-3-phosphate 3-phosphatidyltransferase, EC 2.7.8.5
   CDP-1,2-diisotetradecanoylglycerol (12-methyl-tridecanoyl, iso-C14) + Glycerol 3-phosphate → CMP + H+ + Phosphatidylglycerophosphate (12-methyltridecanoyl, iso-C14)  (cytosol)
   Genes: PAZ_RS05375 or WP_002518986.1 or WP_002513638.1 or PAZ_RS05005 or WP_002515483.1 or PAZ_RS05380

73. isopentadecanoyl-CDPdiacylglycerolsn-glycerol-3-phosphate 3-phosphatidyltransferase, EC 2.7.8.5
   CDP-1,2-diisopentadecanoylglycerol (13-methyl-tetradecanoyl, iso-C15) + Glycerol 3-phosphate → CMP + H+ + Phosphatidylglycerophosphate (13-methyltetradecanoyl, iso-C15)  (cytosol)
   Genes: PAZ_RS05375 or PAZ_RS05005 or WP_002518986.1 or WP_002513638.1 or WP_002515483.1 or PAZ_RS05380

74. isohexadecanoyl-CDPdiacylglycerolsn-glycerol-3-phosphate 3-phosphatidyltransferase, EC 2.7.8.5
   CDP-1,2-diisohexadecanoylglycerol (14-methyl-pentadecanoyl, iso-C16) + Glycerol 3-phosphate → CMP + H+ + Phosphatidylglycerophosphate (14-methylpentadecanoyl, iso-C16)  (cytosol)
   Genes: PAZ_RS05375 or WP_002515483.1 or WP_002518986.1 or WP_002513638.1 or PAZ_RS05380 or PAZ_RS05005

75. Phosphatidylserine syntase (n-C18:0), EC 2.7.8.8
   CDP-1,2-dioctadecanoylglycerol + L-serine → CMP + H+ + phosphatidylserine (dioctadecanoyl, n-C18:0)  (cytosol)

76. Phosphatidylserine decarboxylase (n-C18:0), EC 4.1.1.65
   H+ + phosphatidylserine (dioctadecanoyl, n-C18:0) → CO2 + phosphatidylethanolamine (dioctadecanoyl, n-C18:0)  (cytosol)

77. palmitoyl-1-acylglycerol-3-phosphate O-acyltransferase, EC 2.3.1.51
   1-hexadecanoyl-sn-glycerol 3-phosphate + Palmitoyl-CoA (n-C16:0CoA) → CoA + 1,2-dihexadecanoyl-sn-glycerol 3-phosphate  (cytosol)
   Genes: PAZ_RS06795 or PAZ_RS03690 or WP_002515343.1 or PAZ_RS11105 or WP_002516511.1 or WP_002515236.1 or WP_002516470.1

78. CDP-diacylglycerol synthetase (n-C16:0), EC 2.7.7.41
   CTP + H+ + 1,2-dihexadecanoyl-sn-glycerol 3-phosphate → CDP-1,2-dihexadecanoylglycerol + Diphosphate  (cytosol)
   Genes: WP_002516978.1 or PAZ_RS07630

79. isotetradecanoyl-1-acylglycerol-3-phosphate O-acyltransferase, EC 2.3.1.51
   1-isotetradecanoyl-sn-glycerol 3-phosphate (12-methyl-tridecanoyl, iso-C14) + fa1coa,Iso-C14:0 CoA Isotetradecanoyl-CoA → CoA + H+ + 1,2-diisotetradecanoyl-sn-glycerol 3-phosphate (12-methyl-tridecanoyl, iso-C14)  (cytosol)
   Genes: WP_002516470.1 or WP_002515236.1 or WP_002516511.1 or PAZ_RS11105 or WP_002515343.1 or PAZ_RS03690 or PAZ_RS06795

80. isotetradecanoyl-phosphatidate cytidylyltransferase, EC 2.7.7.41
   CTP + H+ + 1,2-diisotetradecanoyl-sn-glycerol 3-phosphate (12-methyl-tridecanoyl, iso-C14) → CDP-1,2-diisotetradecanoylglycerol (12-methyl-tridecanoyl, iso-C14) + Diphosphate  (cytosol)
   Genes: PAZ_RS07630 or WP_002516978.1

81. isopentadecanoyl-1-acylglycerol-3-phosphate O-acyltransferase, EC 2.3.1.51
   1-isopentadecanoyl-sn-glycerol 3-phosphate (13-methyl-tetradecanoyl, iso-C15) + fa3coa,Iso-C15:0 CoA Isopentadecanoyl-CoA → CoA + H+ + 1,2-diisopentadecanoyl-sn-glycerol 3-phosphate (13-methyl-tetradecanoyl, iso-C15)  (cytosol)
   Genes: WP_002515236.1 or WP_002516511.1 or WP_002516470.1 or PAZ_RS06795 or PAZ_RS11105 or WP_002515343.1 or PAZ_RS03690

82. isopentadecanoyl-phosphatidate cytidylyltransferase, EC 2.7.7.41
   CTP + H+ + 1,2-diisopentadecanoyl-sn-glycerol 3-phosphate (13-methyl-tetradecanoyl, iso-C15) → CDP-1,2-diisopentadecanoylglycerol (13-methyl-tetradecanoyl, iso-C15) + Diphosphate  (cytosol)
   Genes: PAZ_RS07630 or WP_002516978.1

83. isohexadecanoyl-1-acylglycerol-3-phosphate O-acyltransferase, EC 2.3.1.51
   1-isohexadecanoyl-sn-glycerol 3-phosphate (14-methyl-pentadecanoyl, iso-C16) + fa6coa,Iso-C16:0 CoA Isohexadecanoyl-CoA → CoA + H+ + 1,2-diisohexadecanoyl-sn-glycerol 3-phosphate (14-methyl-pentadecanoyl, iso-C16)  (cytosol)
   Genes: WP_002516470.1 or WP_002516511.1 or WP_002515236.1 or WP_002515343.1 or PAZ_RS03690 or PAZ_RS11105 or PAZ_RS06795

84. isohexadecanoyl-phosphatidate cytidylyltransferase, EC 2.7.7.41
   CTP + H+ + 1,2-diisohexadecanoyl-sn-glycerol 3-phosphate (14-methyl-pentadecanoyl, iso-C16) → CDP-1,2-diisohexadecanoylglycerol (14-methyl-pentadecanoyl, iso-C16) + Diphosphate  (cytosol)
   Genes: PAZ_RS07630 or WP_002516978.1

85. anteisopentadecanoyl-1-acylglycerol-3-phosphate O-acyltransferase, EC 2.3.1.51
   1-anteisopentadecanoyl-sn-glycerol 3-phosphate (12-methyl-tetradecanoyl, anteiso-C15) + fa4coa,Anteiso-C15:0 CoA Anteisopentadecanoyl-CoA → CoA + H+ + 1,2-dianteisopentadecanoyl-sn-glycerol 3-phosphate (12-methyl-tetradecanoyl, anteiso-C15)  (cytosol)
   Genes: WP_002516470.1 or WP_002515236.1 or WP_002516511.1 or WP_002515343.1 or PAZ_RS11105 or PAZ_RS03690 or PAZ_RS06795

86. anteisopentadecanoyl-phosphatidate cytidylyltransferase, EC 2.7.7.41
   CTP + H+ + 1,2-dianteisopentadecanoyl-sn-glycerol 3-phosphate (12-methyl-tetradecanoyl, anteiso-C15) → CDP-1,2-dianteisopentadecanoylglycerol (12-methyl-tetradecanoyl, anteiso-C15) + Diphosphate  (cytosol)
   Genes: PAZ_RS07630 or WP_002516978.1

87. CDP-diacylglycerol synthetase (n-C12:0), EC 2.7.7.41
   CTP + H+ + 1,2-didodecanoyl-sn-glycerol 3-phosphate → CDP-1,2-didodecanoylglycerol + Diphosphate  (cytosol)
   Genes: PAZ_RS07630 or WP_002516978.1

88. 1-tetradecanoyl-sn-glycerol 3-phosphate O-acyltransferase (n-C14:0), EC 2.3.1.51
   1-tetradecanoyl-sn-glycerol 3-phosphate + Myristoyl-ACP (n-C14:0ACP) → acyl carrier protein + 1,2-ditetradecanoyl-sn-glycerol 3-phosphate  (cytosol)
   Genes: WP_002516470.1 or WP_002516511.1 or WP_002515236.1 or PAZ_RS06795 or PAZ_RS11105 or WP_002515343.1 or PAZ_RS03690

Subsystem: Glycerophospholipid metabolism